One subsystem of blankName (saracardoso/Metabolic_Models), a genome-scale metabolic model of Homo sapiens: 4034 reactions and 586 genes (part 17 of 21).

- 11-dehydro-thromboxane B2 [cytosol] + ATP [cytosol] + H2O [cytosol] -> ADP [cytosol] + H+ [cytosol] + Pi [cytosol] + 11-dehydro-thromboxane B2 [extracellular]. Transport (ATP-Dependent) into Extracellular Space (EC 3.6.3.44), encoded by ABCC1 or ABCC4. PMID 12835412, 18353444.
- quinonoid dihydrobiopterin [extracellular] <-> quinonoid dihydrobiopterin [cytosol]. Transport by Ent1/Ent2 into Extracellular Space, encoded by SLC29A1 or SLC29A2. PMID 20956085.
- ATP [cytosol] + H2O [cytosol] + sphingosine-1-phosphate [cytosol] -> ADP [cytosol] + H+ [cytosol] + Pi [cytosol] + sphingosine-1-phosphate [extracellular]. Export Mediated by ATP Binding Cassette (ABC) Transporters (EC 3.6.3.44), encoded by ABCC1 or ABCA1. Closed in the default model.
- 1,3-diaminopropane [cytosol] <-> 1,3-diaminopropane [extracellular]. Facilitated Diffusion Through Uniport Octs Transporters into Extracellular Space, encoded by SLC22A2 or SLC22A3 or SLC22A1. PMID 23458604, 21128598.
- 3,4-dihydroxyphenylacetate [cytosol] <-> 3,4-dihydroxyphenylacetate [extracellular]. (3, 4-Dihydroxyphenyl)Acetate (Dopac) Transport, Cytosol, encoded by SLC22A8 or SLC22A6. PMID 14737013.
- 3,4-dihydroxymandelate [cytosol] <-> 3,4-dihydroxymandelate [extracellular]. 3, 4-Dihydroxymandelate Transport, Cytosol, encoded by SLC22A8 or SLC22A6. PMID 14737013.
- 5-methoxytryptophol [cytosol] <-> 5-methoxytryptophol [extracellular]. 5-Methoxytryptophol Transport, Cytosol, encoded by SLC22A8 or SLC22A6. PMID 14737013.
- isobutyrylglycine [mitochondria] -> isobutyrylglycine [cytosol]. Transport of Isobutyrylglycine into Cytosol, no gene assigned. PMID 20836999. Closed in the default model.
- isobutyrylglycine [cytosol] -> isobutyrylglycine [extracellular]. Transport of Isobutyrylglycine into Extracellular Space (EC 3.1.2.2), no gene assigned. PMID 20836999. Closed in the default model.
- N-acetyl-L-cysteine [mitochondria] <-> N-acetyl-L-cysteine [cytosol]. Transport of N-Acetyl-L-Cysteine into Cytosol, no gene assigned.
- N-acetyl-L-cysteine [cytosol] <-> N-acetyl-L-cysteine [extracellular]. Transport of N-Acetyl-L-Cysteine into Extracellular Space, no gene assigned.
- 4-coumarate [mitochondria] <-> 4-coumarate [cytosol]. Transport of Trans-4-Coumarate, Mitochondrial, no gene assigned.
- 4-hydroxybenzoate [cytosol] -> 4-hydroxybenzoate [extracellular]. Transport of 4-Hydroxybenzoate, Extracellular Space, no gene assigned.
- succinate semialdehyde [mitochondria] -> succinate semialdehyde [cytosol]. Transport of Succinic Semialdehyde, Mitochondrial, no gene assigned. Closed in the default model.
- succinate semialdehyde [cytosol] -> succinate semialdehyde [extracellular]. Transport of Succinic Semialdehyde, Extracellular Space (EC 3.1.2.2), no gene assigned. Closed in the default model.
- 15(R)-HEPE [endoplasmic reticulum] + ATP [endoplasmic reticulum] + H2O [endoplasmic reticulum] -> 15(R)-HEPE [cytosol] + ADP [endoplasmic reticulum] + H+ [endoplasmic reticulum] + Pi [endoplasmic reticulum]. Transport of 15(R)-HEPE, Endoplasmatic Reticulum, Active Transport, no gene assigned. PMID 24653705, 9831619, 5555776, 23104810. Closed in the default model.
- 15(R)-HEPE [cytosol] + ATP [cytosol] + H2O [cytosol] -> ADP [cytosol] + H+ [cytosol] + Pi [cytosol] + 15(R)-HEPE [extracellular]. Transport of 15(R)-HEPE, Extracellular Space, Active Transport (EC 3.1.2.2), no gene assigned. PMID 24653705, 9831619, 5555776, 23104810.
- ecgonine-methyl ester [endoplasmic reticulum] -> ecgonine-methyl ester [cytosol]. Transport of Succinic Semialdehyde, Mitochondrial, no gene assigned. Closed in the default model.
- ecgonine-methyl ester [cytosol] <-> ecgonine-methyl ester [extracellular]. Transport of Succinic Semialdehyde, Extracellular Space, no gene assigned.
- 12-hydroxy-arachidonate [endoplasmic reticulum] + ATP [endoplasmic reticulum] + H2O [endoplasmic reticulum] -> ADP [endoplasmic reticulum] + H+ [endoplasmic reticulum] + Pi [endoplasmic reticulum] + 12-hydroxy-arachidonate [cytosol]. Transport of 12 Hydroxy Arachidonic Acid, Endoplasmatic Reticulum, Active Transport, no gene assigned. PMID 9831619, 5555776, 23104810.
- ATP [cytosol] + H2O [cytosol] + 12-hydroxy-arachidonate [cytosol] -> ADP [cytosol] + H+ [cytosol] + Pi [cytosol] + 12-hydroxy-arachidonate [extracellular]. Transport of 12 Hydroxy Arachidonic Acid, Extracellular Space, Active Transport, no gene assigned. PMID 9831619, 5555776, 23104810.
- 18-hydroxy-arachidonate [endoplasmic reticulum] + ATP [endoplasmic reticulum] + H2O [endoplasmic reticulum] -> ADP [endoplasmic reticulum] + H+ [endoplasmic reticulum] + Pi [endoplasmic reticulum] + 18-hydroxy-arachidonate [cytosol]. Transport of 18 Hydroxy Arachidonic Acid, Endoplasmatic Reticulum, Active Transport, no gene assigned. PMID 9831619, 5555776, 23104810.
- ATP [cytosol] + H2O [cytosol] + 18-hydroxy-arachidonate [cytosol] -> ADP [cytosol] + H+ [cytosol] + Pi [cytosol] + 18-hydroxy-arachidonate [extracellular]. Transport of 18 Hydroxy Arachidonic Acid, Extracellular Space, Active Transport, no gene assigned. PMID 9831619, 5555776, 23104810.
- squalene [endoplasmic reticulum] -> squalene [cytosol]. Transport of Squalene, Endoplasmatic Reticulum, within Chylomicron, no gene assigned. PMID 10998465. Closed in the default model.
- squalene [cytosol] -> squalene [extracellular]. Transport of Squalene, Extracellular Space, within Chylomicron, no gene assigned. PMID 10998465.
- 5-guanidino-2-oxopentanoate [peroxisome] <-> 5-guanidino-2-oxopentanoate [cytosol]. Transport of 5-Guanidino-2-Oxopentanoic Acid, Peroxisomal, no gene assigned.
- 5-guanidino-2-oxopentanoate [cytosol] <-> 5-guanidino-2-oxopentanoate [extracellular]. Transport of 5-Guanidino-2-Oxopentanoic Acid, Extracellular, no gene assigned.
- ATP [cytosol] + dehydroepiandrosterone [cytosol] + H2O [cytosol] -> ADP [cytosol] + H+ [cytosol] + Pi [cytosol] + dehydroepiandrosterone [extracellular]. Transport of 3Beta-Hydroxyandrost-5-En-17-One, no gene assigned. PMID 15448171.
- 16alpha-hydroxydehydroepiandrosterone [endoplasmic reticulum] + ATP [cytosol] + H2O [cytosol] -> ADP [cytosol] + H+ [cytosol] + Pi [cytosol] + 16alpha-hydroxydehydroepiandrosterone [cytosol]. Transport of 16Alpha-Hydroxydehydroepiandrosterone, Endoplasmatic Reticulum, no gene assigned. PMID 15290871. Closed in the default model.
- ATP [cytosol] + H2O [cytosol] + 16alpha-hydroxydehydroepiandrosterone [cytosol] -> ADP [cytosol] + H+ [cytosol] + Pi [cytosol] + 16alpha-hydroxydehydroepiandrosterone [extracellular]. Transport of 16Alpha-Hydroxydehydroepiandrosterone, Extracellular, encoded by ABCB1. PMID 15290871. Closed in the default model.
- 5alpha-androstane-3,17-dione [endoplasmic reticulum] + ATP [cytosol] + H2O [cytosol] -> 5alpha-androstane-3,17-dione [cytosol] + ADP [cytosol] + H+ [cytosol] + Pi [cytosol]. Transport of 5Alpha-Androstane-3, 17-Dione, Endoplasmatic Reticulum, no gene assigned. PMID 15290871. Closed in the default model.
- 5alpha-androstane-3,17-dione [cytosol] + ATP [cytosol] + H2O [cytosol] -> ADP [cytosol] + H+ [cytosol] + Pi [cytosol] + 5alpha-androstane-3,17-dione [extracellular]. Transport of 5Alpha-Androstane-3, 17-Dione, Extracellular, encoded by ABCB1. PMID 15290871.
- ATP [cytosol] + estrone [cytosol] + H2O [cytosol] -> ADP [cytosol] + H+ [cytosol] + Pi [cytosol] + estrone [extracellular]. Transport of Estrone, Extracellular, no gene assigned. PMID 15290871, 11105986.
- 2-hydroxyestrone [cytosol] + ATP [cytosol] + H2O [cytosol] -> ADP [cytosol] + H+ [cytosol] + Pi [cytosol] + 2-hydroxyestrone [extracellular]. Transport of 2-Hydroxyestrone, Extracellular, no gene assigned. PMID 15290871, 11105986.
- cholesterol-ester-palm [endoplasmic reticulum] -> cholesterol-ester-palm [cytosol]. Transport of Cholesterol-Ester-Palm, Endoplasmatic Reticulum, within Lipoproteins, no gene assigned. PMID 10998465. Closed in the default model.
- cholesterol-ester-palm [cytosol] -> cholesterol-ester-palm [extracellular]. Transport of Cholesterol-Ester-Palm, Extracellular Space, within Lipoproteins, no gene assigned. PMID 10998465. Closed in the default model.
- 24-hydroxycholesterol [endoplasmic reticulum] -> 24-hydroxycholesterol [cytosol]. Transport of (24S)-24-Hydroxycholesterol, Endoplasmatic Reticulum, within Lipoproteins, no gene assigned. PMID 10998465.
- 24-hydroxycholesterol [cytosol] -> 24-hydroxycholesterol [extracellular]. Transport of (24S)-24-Hydroxycholesterol, Extracellular Space, within Lipoproteins, no gene assigned. PMID 10998465.
- 25-hydroxycholesterol [endoplasmic reticulum] -> 25-hydroxycholesterol [cytosol]. Transport of 25-Hydroxycholesterol, Endoplasmatic Reticulum, within Lipoproteins, no gene assigned. PMID 10998465.
- 25-hydroxycholesterol [cytosol] -> 25-hydroxycholesterol [extracellular]. Transport of 25-Hydroxycholesterol, Extracellular Space, within Lipoproteins, no gene assigned. PMID 10998465.
- desmosterol [endoplasmic reticulum] -> desmosterol [cytosol]. Transport of Desmosterol, Endoplasmatic Reticulum, within Lipoproteins, no gene assigned. PMID 10998465. Closed in the default model.
- desmosterol [cytosol] -> desmosterol [extracellular]. Transport of Desmosterol, Extracellular Space, within Lipoproteins, no gene assigned. PMID 10998465.
- 3-iodo-L-tyrosine [cytosol] + Na+ [extracellular] <-> Na+ [cytosol] + 3-iodo-L-tyrosine [extracellular]. Transport of 3-Iodo-L-Tyrosine, no gene assigned.
- 3,5-diiodo-L-tyrosine [cytosol] + Na+ [extracellular] <-> Na+ [cytosol] + 3,5-diiodo-L-tyrosine [extracellular]. Transport of 3, 5-Diiodo-L-Tyrosine, no gene assigned.
- 13-cis-retinoate [cytosol] <-> 13-cis-retinoate [extracellular]. Transport of 13-Cis-Retinoate, no gene assigned.
- 9-cis-retinoate [cytosol] <-> 9-cis-retinoate [extracellular]. Transport of 9-Cis-Retinoate, no gene assigned.
- 2,5-dihydroxybenzoate [cytosol] <-> 2,5-dihydroxybenzoate [extracellular]. 2, 5-Dihydroxybenzoate Diffusion, Cytosol, no gene assigned.
- formyl-N-acetyl-5-methoxykynurenamine [cytosol] <-> formyl-N-acetyl-5-methoxykynurenamine [extracellular]. Formyl-N-Acetyl-5-Methoxykynurenamine Diffusion, Cytosol, no gene assigned.
- peroxynitrite [cytosol] <-> peroxynitrite [extracellular]. Peroxynitrite Diffusion, Cytosol, no gene assigned. PMID 19267456.
- homocysteine-thiolactone [cytosol] <-> homocysteine-thiolactone [extracellular]. Transport of HomocysteineThiolactone, no gene assigned. PMID 22406444.
- ATP [cytosol] + gamma-glutamyl-cysteine [cytosol] + H2O [cytosol] -> ADP [cytosol] + H+ [cytosol] + Pi [cytosol] + gamma-glutamyl-cysteine [extracellular]. Transport (ATP-Dependent) into Extracellular Space, no gene assigned. PMID 12897433.
- melatonin [cytosol] -> melatonin [extracellular]. Melatonin Diffusion, Cytosol, no gene assigned. PMID 15649735.
- 6-hydroxymelatonin [cytosol] -> 6-hydroxymelatonin [extracellular]. 6-Hydroxymelatonin Diffusion, Cytosol, no gene assigned.
- picolinic acid [cytosol] <-> picolinic acid [extracellular]. Assumed Passive Diffusion into Extracellular Space, no gene assigned.
- uroporphyrin I [cytosol] <-> uroporphyrin I [extracellular]. Assumed Passive Diffusion into Extracellular Space, no gene assigned.
- porphobilinogen [cytosol] <-> porphobilinogen [extracellular]. Assumed Passive Diffusion into Extracellular Space, no gene assigned.
- propane-1,2-diol [cytosol] <-> propane-1,2-diol [extracellular]. Assumed Passive Diffusion into Extracellular Space, no gene assigned.
- S-adenosylmethioninamine [cytosol] <-> S-adenosylmethioninamine [extracellular]. Assumed Passive Diffusion into Extracellular Space, no gene assigned. PMID 12031851.
- L-xylulose [cytosol] <-> L-xylulose [extracellular]. Assumed Passive Diffusion into Extracellular Space, no gene assigned.
- D-xylulose [cytosol] <-> D-xylulose [extracellular]. Assumed Passive Diffusion into Extracellular Space, no gene assigned.
- D-gluconic acid [cytosol] <-> D-gluconic acid [extracellular]. Assumed Passive Diffusion into Extracellular Space, no gene assigned.
- malonic-dialdehyde [cytosol] <-> malonic-dialdehyde [extracellular]. Assumed Passive Diffusion into Extracellular Space, no gene assigned. PMID 7132582.
- imidazole-4-acetate [extracellular] <-> imidazole-4-acetate [cytosol]. Assumed Passive Diffusion into Extracellular Space, no gene assigned.
- sphinganine [extracellular] <-> sphinganine [cytosol]. Passive Diffusion into Extracellular Space, no gene assigned. PMID 16009329, 25133174.
- sphinganine [cytosol] <-> sphinganine [endoplasmic reticulum]. MAR08737, no gene assigned.
- 2-arachidonoylglycerol [cytosol] <-> 2-arachidonoylglycerol [extracellular]. Assumed Passive Diffusion into Extracellular Space, no gene assigned. PMID 16808043, 25817877.
- 12,13-hydroxyoctadec-9(z)-enoate [cytosol] + ATP [cytosol] + H2O [cytosol] -> ADP [cytosol] + H+ [cytosol] + Pi [cytosol] + 12,13-hydroxyoctadec-9(z)-enoate [extracellular]. Transport (ATP-Dependent) into Extracellular Space, no gene assigned. PMID 9831619, 5555776, 23104810.
- 9,10-hydroxyoctadec-12(Z)-enoate [cytosol] + ATP [cytosol] + H2O [cytosol] -> ADP [cytosol] + H+ [cytosol] + Pi [cytosol] + 9,10-hydroxyoctadec-12(Z)-enoate [extracellular]. Transport (ATP-Dependent) into Extracellular Space, no gene assigned. PMID 9831619, 5555776, 23104810.
- fructose-1,6-bisphosphate [cytosol] <-> fructose-1,6-bisphosphate [extracellular]. Transport to Extracellular Space, no gene assigned.
- cocaine [extracellular] <-> cocaine [cytosol]. Transport of Cocaine, no gene assigned.
- cocaine [cytosol] -> cocaine [endoplasmic reticulum]. Transport of Cocaine, Endoplasmic Reticulum, no gene assigned. Closed in the default model.
- 5-amino-2-oxopentanoic acid [peroxisome] <-> 5-amino-2-oxopentanoic acid [cytosol]. Transport of 5-Amino-2-Oxopentanoic Acid, Peroxisome, no gene assigned.
- 5-amino-2-oxopentanoic acid [cytosol] <-> 5-amino-2-oxopentanoic acid [extracellular]. Transport of 5-Amino-2-Oxopentanoic Acid, Extracellular, no gene assigned.
- lanosterol [endoplasmic reticulum] -> lanosterol [cytosol]. Transport of Lanosterol, Endoplasmic Reticulum, no gene assigned. Closed in the default model.
- lanosterol [cytosol] -> lanosterol [extracellular]. Transport of Lanosterol, no gene assigned. PMID 10998465.
- Dopamine 4-O-Sulphate [cytosol] -> Dopamine 4-O-Sulphate [extracellular]. Dopamine 4-0-Sulfate Transport (Diffusion), no gene assigned. PMID 23826355.
- ATP [cytosol] + H2O [cytosol] + Dopamine-4-O-Glucuronide [cytosol] -> ADP [cytosol] + H+ [cytosol] + Pi [cytosol] + Dopamine-4-O-Glucuronide [extracellular]. Dopamine 4-O-Glucuronide Transport (EC 3.6.3.44), encoded by ABCC1. Closed in the default model.
- ATP [cytosol] + H2O [cytosol] + Dopamine-3-O-Glucuronide [cytosol] -> ADP [cytosol] + H+ [cytosol] + Pi [cytosol] + Dopamine-3-O-Glucuronide [extracellular]. Dopamine 3-O-Glucuronide Transport (EC 3.6.3.44), encoded by ABCC1. PMID 8640791. Closed in the default model.
- 5-S-glutathionyl-L-dopa [cytosol] + ATP [cytosol] + H2O [cytosol] -> ADP [cytosol] + H+ [cytosol] + Pi [cytosol] + 5-S-glutathionyl-L-dopa [extracellular]. Transport of 5-S-Glutathionyl-L-Dopa (EC 3.6.3.44), encoded by RALBP1 or ABCC1. PMID 9164836. Closed in the default model.
- 5-S-cysteinyldopa [cytosol] -> 5-S-cysteinyldopa [extracellular]. Transport of 5-S-Cysteinyldopa, no gene assigned. Closed in the default model.
- ATP [cytosol] + H2O [cytosol] + 4-S-Glutathionyl-5,6-Dihydroxyindoline [cytosol] -> ADP [cytosol] + H+ [cytosol] + Pi [cytosol] + 4-S-Glutathionyl-5,6-Dihydroxyindoline [extracellular]. Transport of 4-S-Glutathionyl-5, 6-Dihydroxyindoline, no gene assigned.
- 5-S-Cysteinyldopamine [cytosol] -> 5-S-Cysteinyldopamine [extracellular]. Transport of 5-S-Cysteinyldopamine, no gene assigned. Closed in the default model.
- 5-S-glutathionyl-dopamine [cytosol] + ATP [cytosol] + H2O [cytosol] -> ADP [cytosol] + H+ [cytosol] + Pi [cytosol] + 5-S-glutathionyl-dopamine [extracellular]. Transport of 5-S-Glutathionyl-Dopamine (EC 3.6.3.44), encoded by RALBP1 or ABCC1. Closed in the default model.
- 6,7-dihydroxy-1,2,3,4-tetrahydroisoquinoline [cytosol] -> 6,7-dihydroxy-1,2,3,4-tetrahydroisoquinoline [extracellular]. Transport of 6, 7-Dihydroxy-1, 2, 3, 4-Tetrahydroisoquinoline, no gene assigned. PMID 8420138. Closed in the default model.
- 1,2-dehydrosalsolinol [cytosol] -> 1,2-dehydrosalsolinol [extracellular]. Transport of 6, 7-Dihydroxy-1, 2, 3, 4-Tetrahydroisoquinoline, no gene assigned. PMID 8420138. Closed in the default model.
- GA1 [extracellular] -> GA1 [lysosome]. Ganglioside Ga1 (Asialo Gm1) Endocytosis, no gene assigned.
- Galactosyl Glucosyl Ceramide [extracellular] -> Galactosyl Glucosyl Ceramide [Golgi apparatus]. Lactosylceramide Endocytosis, no gene assigned. Closed in the default model.
- Galactosyl Glucosyl Ceramide [extracellular] -> Galactosyl Glucosyl Ceramide [lysosome]. Lactosylceramide Endocytosis, no gene assigned. Closed in the default model.
- GD3 [extracellular] -> GD3 [Golgi apparatus]. Ganglioside Gd3 Endocytosis, no gene assigned.
- GD3 [extracellular] -> GD3 [lysosome]. Ganglioside Gd3 Endocytosis, no gene assigned. Closed in the default model.
- GD3 [lysosome] -> GD3 [cytosol]. Transport of Gd3, Lysosomal, no gene assigned.
- Ganglioside Gm1 [extracellular] -> Ganglioside Gm1 [lysosome]. Ganglioside Gm1 Endocytosis, no gene assigned.
- GM2 [extracellular] -> GM2 [Golgi apparatus]. Ganglioside Gm2 Endocytosis, no gene assigned.
- GM2 [extracellular] -> GM2 [lysosome]. Ganglioside Gm2 Endocytosis, no gene assigned.
- 19-hydroxytestosterone [cytosol] <-> 19-hydroxytestosterone [endoplasmic reticulum]. Omega Hydroxy Testosterone Transport, no gene assigned.
- UDP-galactose [cytosol] -> UDP-galactose [nucleus]. UDPgalactose Transport (Nuclear), no gene assigned. Closed in the default model.
- UDP-galactose [cytosol] -> UDP-galactose [endoplasmic reticulum]. UDPgalactose Transport, Endoplasmatic Reticulum, no gene assigned. Closed in the default model.
- (9Z,12Z,15Z,18Z)-tetracosatetraenoyl-CoA [cytosol] <-> (9Z,12Z,15Z,18Z)-tetracosatetraenoyl-CoA [mitochondria]. Fatty Acid Intracellular Transport, Mitochondrial, no gene assigned.
- (6Z,9Z,12Z,15Z,18Z)-tetracosapentaenoyl-CoA [cytosol] <-> (6Z,9Z,12Z,15Z,18Z)-tetracosapentaenoyl-CoA [mitochondria]. Fatty Acid Intracellular Transport, Mitochondrial, no gene assigned.
- (9Z,12Z,15Z,18Z,21Z)-tetracosapentaenoyl-CoA [cytosol] <-> (9Z,12Z,15Z,18Z,21Z)-tetracosapentaenoyl-CoA [mitochondria]. Fatty Acid Intracellular Transport, Mitochondrial, no gene assigned.
- 3,4-Dihydroxyphenylethanol [extracellular] <-> 3,4-Dihydroxyphenylethanol [cytosol]. Transport of 3, 4-Dihydroxyphenylethanol via Passive Diffusion, no gene assigned.
- D-galactosyl-N-acylsphingosine [cytosol] -> D-galactosyl-N-acylsphingosine [endoplasmic reticulum]. Galactocerebroside Intracellular Transport, no gene assigned. Closed in the default model.
- D-galactosyl-N-acylsphingosine [cytosol] -> D-galactosyl-N-acylsphingosine [nucleus]. Galactocerebroside Intracellular Transport, no gene assigned. Closed in the default model.
- ceramide pool [cytosol] -> ceramide pool [nucleus]. Ceramide Transport Protei, no gene assigned. Closed in the default model.
- GD1a [Golgi apparatus] -> GD1a [cytosol]. Transport of Gd1A, no gene assigned. Closed in the default model.
- ADP [Golgi apparatus] + ATP [cytosol] -> ADP [cytosol] + ATP [Golgi apparatus]. ADP/ATP Transporter, Golgi, no gene assigned. Closed in the default model.
- GD1b [cytosol] <-> GD1b [lysosome]. Transport of Gd1B, no gene assigned.
- PAP [lysosome] -> PAP [cytosol]. Adenosine 3', 5'-Bisphosphate Lysosome Transport, no gene assigned. Closed in the default model.
- ATP [cytosol] + H2O [cytosol] + Cholic acid-24glucuronide, CA-24G [cytosol] -> ADP [cytosol] + H+ [cytosol] + Pi [cytosol] + Cholic acid-24glucuronide, CA-24G [extracellular]. Glucuronidated bile acid excretion (CA-24G), encoded by ABCC2 or ABCC3 or ABCG2. PMID 10529008, 25210150. Closed in the default model.
- Cholic acid-24glucuronide, CA-24G [cytosol] -> Cholic acid-24glucuronide, CA-24G [endoplasmic reticulum]. Glucuronidated Compound Transport (CA-24G), no gene assigned. Closed in the default model.
- ATP [cytosol] + H2O [cytosol] + Chenodeoxycholic acid-24glucuronide, CDCA-24G [cytosol] -> ADP [cytosol] + H+ [cytosol] + Pi [cytosol] + Chenodeoxycholic acid-24glucuronide, CDCA-24G [extracellular]. Glucuronidated bile acid excretion (CDCA-24G), encoded by ABCC2 or ABCB11 or ABCC3 or ABCG2. PMID 10529008, 25210150. Closed in the default model.
- Chenodeoxycholic acid-24glucuronide, CDCA-24G [cytosol] -> Chenodeoxycholic acid-24glucuronide, CDCA-24G [endoplasmic reticulum]. Glucuronidated Compound Transport (CDCA-24G), no gene assigned. Closed in the default model.
- ATP [cytosol] + H2O [cytosol] + Chenodeoxycholic acid-3glucuronide, CDCA-3G [cytosol] -> ADP [cytosol] + H+ [cytosol] + Pi [cytosol] + Chenodeoxycholic acid-3glucuronide, CDCA-3G [extracellular]. Glucuronidated bile acid excretion (CDCA-3G), encoded by ABCC2 or ABCB11 or ABCC3 or ABCG2. PMID 10529008, 25210150. Closed in the default model.
- Chenodeoxycholic acid-3glucuronide, CDCA-3G [cytosol] -> Chenodeoxycholic acid-3glucuronide, CDCA-3G [endoplasmic reticulum]. Glucuronidated Compound Transport (CDCA-3G), no gene assigned. Closed in the default model.
- ATP [cytosol] + H2O [cytosol] + Deoxycholic acid-24glucuronide, CDA-24G [cytosol] -> ADP [cytosol] + H+ [cytosol] + Pi [cytosol] + Deoxycholic acid-24glucuronide, CDA-24G [extracellular]. Glucuronidated bile acid excretion (DCA-24g), encoded by ABCC2 or ABCB11 or ABCC3 or ABCG2. PMID 10529008, 25210150. Closed in the default model.
- Deoxycholic acid-24glucuronide, CDA-24G [cytosol] -> Deoxycholic acid-24glucuronide, CDA-24G [endoplasmic reticulum]. Glucuronidated Compound Transport (DCA-24g), no gene assigned. Closed in the default model.
- ATP [cytosol] + H2O [cytosol] + Deoxycholic acid-3glucuronide, CDA-3G [cytosol] -> ADP [cytosol] + H+ [cytosol] + Pi [cytosol] + Deoxycholic acid-3glucuronide, CDA-3G [extracellular]. Glucuronidated bile acid excretion (DCA-3G), encoded by ABCC2 or ABCB11 or ABCC3 or ABCG2. PMID 10529008, 25210150. Closed in the default model.
- Deoxycholic acid-3glucuronide, CDA-3G [cytosol] -> Deoxycholic acid-3glucuronide, CDA-3G [endoplasmic reticulum]. Glucuronidated Compound Transport (DCA-3G), no gene assigned. Closed in the default model.
- ATP [cytosol] + H2O [cytosol] + Hyocholic acid-24glucuronide, HCA-24G [cytosol] -> ADP [cytosol] + H+ [cytosol] + Pi [cytosol] + Hyocholic acid-24glucuronide, HCA-24G [extracellular]. Glucuronidated bile acid excretion (HCA-24G), encoded by ABCC2 or ABCB11 or ABCC3 or ABCG2. PMID 10529008, 25210150. Closed in the default model.
- Hyocholic acid-24glucuronide, HCA-24G [cytosol] -> Hyocholic acid-24glucuronide, HCA-24G [endoplasmic reticulum]. Glucuronidated Compound Transport (HCA-24G), no gene assigned. Closed in the default model.
- ATP [cytosol] + H2O [cytosol] + Hyocholic acid-6glucuronide, HCA-6G [cytosol] -> ADP [cytosol] + H+ [cytosol] + Pi [cytosol] + Hyocholic acid-6glucuronide, HCA-6G [extracellular]. Glucuronidated bile acid excretion (HCA-6G), encoded by ABCC2 or ABCB11 or ABCC3 or ABCG2. PMID 10529008, 25210150. Closed in the default model.
- Hyocholic acid-6glucuronide, HCA-6G [cytosol] -> Hyocholic acid-6glucuronide, HCA-6G [endoplasmic reticulum]. Glucuronidated Compound Transport (HCA-6G), no gene assigned. Closed in the default model.
- ATP [cytosol] + H2O [cytosol] + Hyodeoxycholic acid-24glucuronide, HDCA-24G [cytosol] -> ADP [cytosol] + H+ [cytosol] + Pi [cytosol] + Hyodeoxycholic acid-24glucuronide, HDCA-24G [extracellular]. Glucuronidated bile acid excretion (HDCA-24G), encoded by ABCC2 or ABCB11 or ABCC3 or ABCG2. PMID 10529008, 25210150. Closed in the default model.
- Hyodeoxycholic acid-24glucuronide, HDCA-24G [cytosol] -> Hyodeoxycholic acid-24glucuronide, HDCA-24G [endoplasmic reticulum]. Glucuronidated Compound Transport (HDCA-24G), no gene assigned. Closed in the default model.
- ATP [cytosol] + H2O [cytosol] + Hyodeoxycholic acid-6glucuronide, HDCA-6G [cytosol] -> ADP [cytosol] + H+ [cytosol] + Pi [cytosol] + Hyodeoxycholic acid-6glucuronide, HDCA-6G [extracellular]. Glucuronidated bile acid excretion (HDCA-6G), encoded by ABCC2 or ABCB11 or ABCC3 or ABCG2. PMID 10529008, 25210150. Closed in the default model.
- Hyodeoxycholic acid-6glucuronide, HDCA-6G [cytosol] -> Hyodeoxycholic acid-6glucuronide, HDCA-6G [endoplasmic reticulum]. Glucuronidated Compound Transport (HDCA-6G), no gene assigned. Closed in the default model.
- ATP [cytosol] + H2O [cytosol] + Lithocholic acid-24glucuronide, CDCA-24G [cytosol] -> ADP [cytosol] + H+ [cytosol] + Pi [cytosol] + Lithocholic acid-24glucuronide, CDCA-24G [extracellular]. Glucuronidated bile acid excretion (LCA-24G), encoded by ABCC2 or ABCB11 or ABCC3 or ABCG2. PMID 10529008, 25210150. Closed in the default model.
- Lithocholic acid-24glucuronide, CDCA-24G [cytosol] -> Lithocholic acid-24glucuronide, CDCA-24G [endoplasmic reticulum]. Glucuronidated Compound Transport (LCA-24G), no gene assigned. Closed in the default model.
- ATP [cytosol] + H2O [cytosol] + Lithocholic acid-3glucuronide, CDCA-3G [cytosol] -> ADP [cytosol] + H+ [cytosol] + Pi [cytosol] + Lithocholic acid-3glucuronide, CDCA-3G [extracellular]. Glucuronidated bile acid excretion (LCA-3G), encoded by ABCC2 or ABCB11 or ABCC3 or ABCG2. PMID 10529008, 25210150. Closed in the default model.
- Lithocholic acid-3glucuronide, CDCA-3G [cytosol] -> Lithocholic acid-3glucuronide, CDCA-3G [endoplasmic reticulum]. Glucuronidated Compound Transport (LCA-3G), no gene assigned. Closed in the default model.
- hyodeoxycholate [cytosol] -> hyodeoxycholate [endoplasmic reticulum]. Bile salt transport (hyodeoxycholic acid), no gene assigned. PMID 15975683. Closed in the default model.
- 1-alpha,25-dihydroxyvitamin D2 [mitochondria] -> 1-alpha,25-dihydroxyvitamin D2 [cytosol]. 1A25HVITD2tm, no gene assigned. Closed in the default model.
- 1-alpha,25-dihydroxyvitamin D2 [cytosol] -> 1-alpha,25-dihydroxyvitamin D2 [extracellular]. 1A25HVITD2t, no gene assigned. Closed in the default model.
- H+ [inner mitochondria] -> H+ [mitochondria]. Htmi, encoded by SLC25A14 or UCP1 or SLC25A27 or UCP3 or UCP2. Closed in the default model.
- biomass [cytosol] -> biomass [extracellular]. MAR10023, no gene assigned.
- acyl-CoA pool [cytosol] <-> acyl-CoA pool [peroxisome]. acyl-CoA pool transport (Cytosol to Peroxisome), no gene assigned.
- TAG-chylomicron pool [cytosol] -> TAG-chylomicron pool [extracellular]. TAG-chylomicron pool transport (Cytosol to Extracellular), no gene assigned. Closed in the default model.
- TAG-chylomicron pool [cytosol] -> TAG-chylomicron pool [lysosome]. TAG-chylomicron pool transport (Cytosol to Lysosome), no gene assigned. Closed in the default model.
- 1,2-diacylglycerol-LD-PC pool [cytosol] <-> 1,2-diacylglycerol-LD-PC pool [Golgi apparatus]. 1,2-diacylglycerol-LD-PC pool transport(Cytosol to Golgi apparatus), no gene assigned.
- 1,2-diacylglycerol-LD-PC pool [cytosol] -> 1,2-diacylglycerol-LD-PC pool [nucleus]. 1,2-diacylglycerol-LD-PC pool transport(Cytosol to Nucleus), no gene assigned. Closed in the default model.
- 1,2-diacylglycerol-LD-PC pool [cytosol] -> 1,2-diacylglycerol-LD-PC pool [extracellular]. 1,2-diacylglycerol-LD-PC pool transport(Cytosol to Extracellular), no gene assigned. Closed in the default model.
- 1,2-diacylglycerol-LD-PI pool [cytosol] <-> 1,2-diacylglycerol-LD-PI pool [nucleus]. 1,2-diacylglycerol-LD-PI pool transport(Cytosol to Extracellular), no gene assigned.
- CDP-diacylglycerol-CL pool [cytosol] <-> CDP-diacylglycerol-CL pool [mitochondria]. CDP-diacylglycerol-CL pool transport(Cytosol to Mitochondria), no gene assigned.
- fatty acid-chylomicron pool [cytosol] -> fatty acid-chylomicron pool [extracellular]. fatty acid-chylomicron pool transport(Cytosol to Extracellular), no gene assigned.
- fatty acid-VLDL pool [cytosol] -> fatty acid-VLDL pool [extracellular]. fatty acid-VLDL pool transport(Cytosol to Extracellular), no gene assigned.
- phosphatidate-LD-PI pool [cytosol] -> phosphatidate-LD-PI pool [mitochondria]. phosphatidate-LD-PI pool transport(Cytosol to Mitochondria), no gene assigned. Closed in the default model.
- phosphatidate-LD-PI pool [cytosol] -> phosphatidate-LD-PI pool [endoplasmic reticulum]. phosphatidate-LD-PI pool transport(Cytosol to Endoplasmic reticulum), no gene assigned. Closed in the default model.
- [protein] [cytosol] <-> [protein] [endoplasmic reticulum]. protein transport (Cytosol to Endoplasmic reticulum), no gene assigned.
- N-formyl-L-glutamate [cytosol] -> N-formyl-L-glutamate [extracellular]. N-formyl-L-glutamate transport (Cytosol to Extracellular), no gene assigned. Closed in the default model.
- ATP [cytosol] + H2O [cytosol] + taurodehydrocholic acid [cytosol] -> ADP [cytosol] + H+ [cytosol] + Pi [cytosol] + taurodehydrocholic acid [extracellular]. MAR10100, encoded by ABCB11 or ABCC3. PMID 17404808, 19498215. Closed in the default model.
- ATP [cytosol] + H2O [cytosol] + taurohyocholic acid [cytosol] -> ADP [cytosol] + H+ [cytosol] + Pi [cytosol] + taurohyocholic acid [extracellular]. MAR10101, encoded by ABCB11 or ABCC3. PMID 17404808, 19498215. Closed in the default model.
- ATP [cytosol] + H2O [cytosol] + glycohyocholic acid [cytosol] -> ADP [cytosol] + H+ [cytosol] + Pi [cytosol] + glycohyocholic acid [extracellular]. MAR10102, encoded by ABCB11 or ABCC3. PMID 17404808, 19498215. Closed in the default model.
- ATP [cytosol] + H2O [cytosol] + glycodehydrocholic acid [cytosol] -> ADP [cytosol] + H+ [cytosol] + Pi [cytosol] + glycodehydrocholic acid [extracellular]. MAR10109, encoded by ABCB11 or ABCC3. PMID 17404808, 19498215. Closed in the default model.
- ATP [cytosol] + H2O [cytosol] + tauro-omega-muricholic acid [cytosol] -> ADP [cytosol] + H+ [cytosol] + Pi [cytosol] + tauro-omega-muricholic acid [extracellular]. MAR10117, encoded by ABCB11 or ABCC3. PMID 17404808, 19498215. Closed in the default model.
- ATP [cytosol] + H2O [cytosol] + glycohyodeoxycholic acid [cytosol] -> ADP [cytosol] + H+ [cytosol] + Pi [cytosol] + glycohyodeoxycholic acid [extracellular]. MAR10126, encoded by ABCB11 or ABCC3. PMID 17404808, 19498215. Closed in the default model.
- activation-ppara [nucleus] -> activation-ppara [cytosol]. MAR00025, encoded by ME1 or TRIB3 or SULT2A1 or HMGCS1 or G0S2 or SLC27A1 or GLIPR1 or RGL1 or TNFRSF21 or TIAM2 or PLIN2 or NPAS2 or TXNRD1. PMID 12505311, 14999402, 19710929, 17604218, 16476485, 18288277, 16503871, 10529898, 11330046. Closed in the default model.
- activation-ppara [cytosol] -> activation-ppara [nucleus]. MAR00030, encoded by PDK4 or ABCB4 or FAS or SREBF1 or SCD or PLTP or SULT2A1 or CBX1 or CPT1A or APOA5 or EHHADH or ACADM or APOA1 or SLC27A1 or HMGCS2 or FADS2 or CD36 or MTTP or PLIN2 or FADS1 or ACSL1 or UGT2B4 or CPT2 or APOA2 or ACOX1 or FABP1 or ABCA1 or PLIN1 or PEX11A or SLC27A4 or GPD1 or ANGPTL4 or FASN or LPL or CIDEA or PNPLA2 or DGAT1 or PDIA2 or CYP4A11 or ACACA. PMID 12505311, 14999402, 19710929, 17604218, 16476485, 18288277, 16503871, 10529898, 11330046. Closed in the default model.
- 7alpha,12alpha-dihydroxycholest-4-en-3-one [endoplasmic reticulum] + ATP [endoplasmic reticulum] + H2O [endoplasmic reticulum] -> 7alpha,12alpha-dihydroxycholest-4-en-3-one [cytosol] + ADP [endoplasmic reticulum] + H+ [endoplasmic reticulum] + Pi [endoplasmic reticulum]. MAR01592, no gene assigned. PMID 12543708. Closed in the default model.
- 7alpha,12alpha-dihydroxycholest-4-en-3-one [cytosol] -> 7alpha,12alpha-dihydroxycholest-4-en-3-one [endoplasmic reticulum]. MAR01593, no gene assigned. PMID 12543708. Closed in the default model.
- 7alpha,12alpha-dihydroxycholest-4-en-3-one [cytosol] + ATP [cytosol] + H2O [cytosol] -> ADP [cytosol] + H+ [cytosol] + Pi [cytosol] + 7alpha,12alpha-dihydroxycholest-4-en-3-one [extracellular]. Transport of 7Alpha, 12Alpha-Dihydroxycholest-4-En-3-One, Active Transport, encoded by ABCB11 or ABCC3 or ABCC11. PMID 19498215. Closed in the default model.
- guanidine [cytosol] -> guanidine [extracellular]. MAR09581, encoded by SLC22A3 or SLC22A1. Closed in the default model.
- guanidine [extracellular] + H+ [extracellular] -> guanidine [cytosol] + H+ [cytosol]. MAR09582, encoded by SLC47A1 or SLC47A2. Closed in the default model.
- metformin [cytosol] -> metformin [extracellular]. MAR09583, encoded by SLC22A2 or SLC22A1. Closed in the default model.
- H+ [extracellular] + metformin [extracellular] -> H+ [cytosol] + metformin [cytosol]. MAR09584, encoded by SLC47A1 or SLC47A2. Closed in the default model.
- cholesterol [cytosol] <-> cholesterol [extracellular]. MAR00018, encoded by NPC1L1.
- cholesterol-ester pool [extracellular] -> cholesterol-ester pool [lysosome]. MAR00019, encoded by SCARB1.
- cholesterol-ester pool [lysosome] -> cholesterol-ester pool [endoplasmic reticulum]. MAR03597, no gene assigned. Closed in the default model.
- glycerol [cytosol] <-> glycerol [extracellular]. MAR00444, encoded by AQP7 or AQP3 or AQP7B. PMID 9124577.
- glycerol [extracellular] + H2O [extracellular] -> glycerol [cytosol] + H2O [cytosol]. Water And Glycerol Transport by Aqp, encoded by AQP9 or AQP10 or AQP7 or AQP3. Closed in the default model.
- glycerol [cytosol] <-> glycerol [mitochondria]. MAR00446, no gene assigned. PMID 9124577.
- ATP [cytosol] + H2O [cytosol] + PE-LD pool [cytosol] -> ADP [cytosol] + H+ [cytosol] + PE-LD pool [extracellular] + Pi [cytosol]. MAR00469, no gene assigned. PMID 12663868, 16622704, 17404808. Closed in the default model.
- ATP [cytosol] + H2O [cytosol] + PE-LD pool [extracellular] -> ADP [cytosol] + H+ [cytosol] + PE-LD pool [cytosol] + Pi [cytosol]. Phosphatidylethanolamine Flippase (EC 3.6.3.1), encoded by ABCB4 or ATP8A1 or ATP10A. PMID 10198212, 10856717, 11353404. Closed in the default model.
- PE-LD pool [cytosol] <-> PE-LD pool [mitochondria]. MAR08528, no gene assigned.
- PE-LD pool [cytosol] -> PE-LD pool [endoplasmic reticulum]. MAR00464, no gene assigned. Closed in the default model.
- ATP [cytosol] + H2O [cytosol] + PE-LD pool [cytosol] -> ADP [cytosol] + H+ [cytosol] + PE-LD pool [mitochondria] + Pi [cytosol]. Phosphatidylethanolamine Flippase (EC 3.6.3.1), encoded by ATP8A1 or ATP10A. PMID 10198212, 10856717, 11353404.
- PE-LD pool [extracellular] <-> PE-LD pool [cytosol]. Phosphatidylethanolamine Transport (EC 2.3.1.12), no gene assigned. PMID 11591435, 12814641, 15599942, 1679347, 7487879, 8188243.
- ATP [endoplasmic reticulum] + cholesterol [endoplasmic reticulum] + H2O [endoplasmic reticulum] -> ADP [endoplasmic reticulum] + cholesterol [cytosol] + H+ [endoplasmic reticulum] + Pi [endoplasmic reticulum]. MAR01910, no gene assigned. PMID 15209530. Closed in the default model.
- ATP [cytosol] + cholesterol [cytosol] + H2O [cytosol] -> ADP [cytosol] + cholesterol [extracellular] + H+ [cytosol] + Pi [cytosol]. MAR01911, encoded by (ABCG5 and ABCG8) or ABCA1 or ABCG1. PMID 12663868, 16622704, 17404808. Closed in the default model.
- cholesterol + PAPS -> cholesterol-sulfate + H+ + PAP in the cytosol. MAR01919 (EC 2.8.2.2), encoded by SULT2B1 or SULT1A3.
- cholesterol-sulfate [cytosol] -> cholesterol-sulfate [endoplasmic reticulum]. MAR07949, no gene assigned. Closed in the default model.
- cholesterol-sulfate [cytosol] -> cholesterol-sulfate [extracellular]. Transport of Cholesterol Sulfate, Extracellular Space, within Lipoproteins, no gene assigned. PMID 10998465.
- cholesterol [cytosol] -> cholesterol [mitochondria]. MAR01915, no gene assigned. Closed in the default model.
- cholesterol [lysosome] <-> cholesterol [mitochondria]. MAR05046, encoded by STARD3.
- cholesterol [cytosol] <-> cholesterol [lysosome]. MAR01917, encoded by HDLBP or NPC1.
- cholesterol [lysosome] <-> cholesterol [endoplasmic reticulum]. MAR05045, no gene assigned.
- cholesterol [endoplasmic reticulum] -> cholesterol [mitochondria]. Cholesterol Intracellular Transport, no gene assigned. PMID 12370263, 12770731. Closed in the default model.
- ATP [endoplasmic reticulum] + cholesterol [endoplasmic reticulum] + H2O [endoplasmic reticulum] -> ADP [endoplasmic reticulum] + cholesterol [extracellular] + H+ [endoplasmic reticulum] + Pi [endoplasmic reticulum]. ATP-Binding Cassette (ABC) Tcdb:3.A.1.204.5, encoded by ABCG5 and ABCG8. PMID 15209530. Closed in the default model.
- cholesterol [cytosol] <-> cholesterol [Golgi apparatus]. MAR01916, encoded by HDLBP or NPC1.
- ATP [cytosol] + cholesterol [Golgi apparatus] + H2O [cytosol] -> ADP [cytosol] + cholesterol [cytosol] + H+ [cytosol] + Pi [cytosol]. MAR08661, encoded by ABCA1.
- cholesterol [cytosol] -> cholesterol [endoplasmic reticulum]. MAR01530, no gene assigned. Closed in the default model.
- fructose [cytosol] <-> fructose [extracellular]. MAR04321, encoded by SLC2A9 or SLC2A11 or SLC2A8 or SLC2A5 or SLC2A2 or SLC2A7. PMID 12750891.
- fructose [extracellular] + Na+ [extracellular] -> fructose [cytosol] + Na+ [cytosol]. MAR08872, encoded by SLC5A9. Closed in the default model.
- adenosine [cytosol] + inosine [extracellular] <-> adenosine [extracellular] + inosine [cytosol]. MAR04844 (EC 2.3.1.85), encoded by FASN. PMID 1550832, 8438778.
- adenosine [extracellular] + Na+ [extracellular] -> adenosine [cytosol] + Na+ [cytosol]. MAR04845, encoded by SLC28A2 or SLC28A1 or SLC28A3. PMID 12856181, 10772724. Closed in the default model.
- adenosine [cytosol] -> adenosine [extracellular]. MAR05032, encoded by SLC29A1 or SLC29A4 or SLC29A2. PMID 12838422, 12006583, 14747464, 16595656, 17187757, 17279066, 7479738. Closed in the default model.
- adenosine [extracellular] + 2 Na+ [extracellular] -> adenosine [cytosol] + 2 Na+ [cytosol]. MAR06355, encoded by SLC28A3. PMID 12856181.
- adenosine [cytosol] <-> adenosine [mitochondria]. MAR05031, encoded by SLC29A1. PMID 12838422, 12006583, 14747464, 16595656, 17187757, 17279066, 7479738.
- adenosine [cytosol] <-> adenosine [lysosome]. MAR07714, encoded by SLC29A3.

Subsystem: Transport reactions